Alternate Carbon Metabolism in Pseudomonas aeruginosa PAO1
Subsystem of reference_database_500 (csiro/PLUM), a genome-scale metabolic model of Pseudomonas aeruginosa PAO1. It holds 12 reactions and 18 genes.
The model file names no subsystems; reactions are grouped by the subsystem or pathway that their identifiers have in BiGG, VMH, KEGG or MetaCyc, so a group may be only a fragment of its pathway.

1. N-acetylglucosamine-6-phosphate deacetylase (AGDC), EC 3.5.1.25
   N-Acetyl-D-glucosamine 6-phosphate + H2O → D-Glucosamine 6-phosphate + Acetate  (cytosol)
   Genes: PA3758

2. aldehyde dehydrogenase (acetaldehyde, NAD) (ALDD2x), EC 1.2.1.3, 1.2.1.5
   Acetaldehyde + H2O + NAD+ → Acetate + 2 H+ + NADH  (cytosol)
   Genes: exaC [PA1984] or PA4022 or PA0219 or PA5312

3. fatty acid oxidation (Butanoyl-CoA ) (FAO4)
   Butanoyl-CoA + FAD + H2O + NAD+ → Acetoacetyl-CoA + FADH2 + H+ + NADH  (cytosol)

4. L-fuculose 1-phosphate aldolase (FCLPA), EC 4.1.2.17
   L-Fuculose 1-phosphate ⇌ Dihydroxyacetone phosphate + L-Lactaldehyde  (cytosol)
   Genes: PA1683

5. glycerol kinase (GLYK), EC 2.7.1.30
   ATP + Glycerol → sn-Glycerol 3-phosphate + ADP + H+  (cytosol)
   Genes: glpK [PA3582] or PA3579 or PA1487

6. methylmalonyl-CoA epimerase (MME), EC 5.1.99.1
   (R)-Methylmalonyl-CoA ⇌ (S)-Methylmalonyl-CoA  (cytosol)

7. methylmalonyl-CoA mutase (MMM)
   (R)-Methylmalonyl-CoA → Succinyl-CoA  (cytosol)

8. phosphoglycolate phosphatase (PGLYCP), EC 3.1.3.18
   2-Phosphoglycolate + H2O → Glycolate + Phosphate  (cytosol)
   Genes: PA3172 or PA3941 or PA0608

9. UDPglucose 4-epimerase (UDPG4E), EC 5.1.3.2
   UDPglucose ⇌ UDPgalactose  (cytosol)
   Genes: wbpM [PA3141] or galE [PA1384] or wbpK [PA3146] or PA4068

10. xylulokinase (XYLK), EC 2.7.1.17
   D-Xylulose + ATP → D-Xylulose 5-phosphate + ADP + H+  (cytosol)
   Genes: PA3024 or mtlY [PA2343]

11. Acetaldehyde:ferredoxin oxidoreductase (ACAFDOR)
   Ferredoxin (oxidized form 4:2) + Acetaldehyde + H2O → Ferredoxin (reduced form 4:2) + Acetate + 3 H+  (cytosol)

12. Maltodextrin phosphorylase (maltoheptaose) (MLTP3), EC 2.4.1.1
   Maltoheptaose + Phosphate → Maltohexaose + D-Glucose 1-phosphate  (cytosol)

Genes: PA3758, exaC, PA4022, PA0219, PA5312, PA1683, glpK, PA3579, PA1487, PA3172, PA3941, PA0608, wbpM, galE, wbpK, PA4068, PA3024, mtlY